Cardiolipin Biosynthesis CL(16:1(9Z)/18:4(6Z,9Z,12Z,15Z)/16:0/18:2(9Z,12Z)) (SMP0210414)

Organism: Homo sapiens
Category: Metabolite Pathway / Metabolic

Summary:
Cardiolipin (CL) is an important component of the inner mitochondrial membrane where it constitutes about 20% of the total lipid composition. It is essential for the optimal function of numerous enzymes that are involved in mitochondrial energy metabolism (Wikipedia). Cardiolipin biosynthesis occurs mainly in the mitochondria, but there also exists an alternative synthesis route for CDP-diacylglycerol that takes place in the endoplasmic reticulum. This second route may supplement this pathway. All membrane-localized enzymes are coloured dark green in the image. First, dihydroxyacetone phosphate (or glycerone phosphate) from glycolysis is used by the cytosolic enzyme glycerol-3-phosphate dehydrogenase [NAD(+)] to synthesize sn-glycerol 3-phosphate. Second, the mitochondrial outer membrane enzyme glycerol-3-phosphate acyltransferase esterifies an acyl-group to the sn-1 position of sn-glycerol 3-phosphate to form 1-acyl-sn-glycerol 3-phosphate (lysophosphatidic acid or LPA). Third, the enzyme 1-acyl-sn-glycerol-3-phosphate acyltransferase converts LPA into phosphatidic acid (PA or 1,2-diacyl-sn-glycerol 3-phosphate) by esterifying an acyl-group to the sn-2 position of the glycerol backbone. PA is then transferred to the inner mitochondrial membrane to continue cardiolipin synthesis. Fourth, magnesium-dependent phosphatidate cytidylyltransferase catalyzes the conversion of PA into CDP-diacylglycerol. Fifth, CDP-diacylglycerol--glycerol-3-phosphate 3-phosphatidyltransferase synthesizes phosphatidylglycerophosphate (PGP). Sixth, phosphatidylglycerophosphatase and protein-tyrosine phosphatase dephosphorylates PGP to form phosphatidylglycerol (PG). Last, cardiolipin synthase catalyzes the synthesis of cardiolipin by transferring a phosphatidyl group from a second CDP-diacylglycerol to PG. It requires a divalent metal cation cofactor.

Proteins:
Glycerol-3-phosphate dehydrogenase [NAD(+)], cytoplasmic (GPD1, P21695); 1-Acyl-sn-glycerol-3-phosphate acyltransferase epsilon (AGPAT5, Q9NUQ2); Phosphatidate cytidylyltransferase 2 (CDS2, O95674); CDP-diacylglycerol--glycerol-3-phosphate 3-phosphatidyltransferase, mitochondrial (PGS1, Q32NB8); Phosphatidylglycerophosphatase and protein-tyrosine phosphatase 1 (PTPMT1, Q8WUK0); Cardiolipin synthase (CRLS1, Q9UJA2); Glycerol-3-phosphate acyltransferase

Genes in the diagram:
GPAM

Metabolites:
CDP-DG(16:0/18:2(9Z,12Z)); Coenzyme A; Cytidine monophosphate; Cytidine triphosphate; Dihydroxyacetone phosphate; Glycerol 3-phosphate; Hydrogen Ion; LysoPA(16:1(9Z)/0:0); NAD; NADH; PA(16:1(9Z)/18:4(6Z,9Z,12Z,15Z)); PG(16:0/16:0); Phosphate; Pyrophosphate; Stearidonoyl-CoA; Water

Reactions among these elements:
1. Dihydroxyacetone phosphate + NADH => Glycerol 3-phosphate + NAD; catalyst: Glycerol-3-phosphate dehydrogenase [NAD(+)], cytoplasmic (GPD1)
2. LysoPA(16:1(9Z)/0:0) + Stearidonoyl-CoA => Coenzyme A + PA(16:1(9Z)/18:4(6Z,9Z,12Z,15Z)); catalyst: 1-Acyl-sn-glycerol-3-phosphate acyltransferase epsilon

References:
PMID 16678169, PMID 21173190, PMID 22409430, PMID 18238778, PMID 24549054, PMID 7772607, PMID 14702039, PMID 17974005